Purine metabolism in Micrococcus luteus
Subsystem of Micrococcus_SEED_model (itsamit/GCM), a genome-scale metabolic model of Micrococcus luteus. It holds 57 reactions and 45 genes.
The model file names no subsystems; reactions are grouped by the subsystem or pathway that their identifiers have in BiGG, VMH, KEGG or MetaCyc, so a group may be only a fragment of its pathway.

1. guanosine 3 5 bisdiphosphate 3 diphosphohydrolase (rxn00242_c0), EC 3.1.7.2
   H2O + Guanosine → PPi + GDP  (cytosol_0)
   Genes: fig|6666666.1000594.peg.1998

2. ATP:AMP phosphotransferase (rxn00097_c0), EC 2.7.4.3
   ATP + AMP + H+ ⇌ 2 ADP  (cytosol_0)
   Genes: fig|6666666.1000594.peg.1576

3. 2'-Deoxyguanosine 5'-monophosphate phosphohydrolase (rxn01445_c0), EC 3.1.3.5
   H2O + dGMP → Phosphate + Deoxyguanosine  (cytosol_0)
   Genes: fig|6666666.1000594.peg.511 or fig|6666666.1000594.peg.510

4. Deoxyguanosine:orthophosphate ribosyltransferase (rxn01446_c0), EC 2.4.2.1, 2.4.2.4
   Phosphate + Deoxyguanosine ⇌ Guanine + deoxyribose-1-phosphate  (cytosol_0)
   Genes: fig|6666666.1000594.peg.315

5. guanosine phosphate alpha D ribosyltransferase (rxn01548_c0), EC 2.4.2.1, 2.4.2.15
   Phosphate + Guanosine ⇌ Guanine + Ribose  (cytosol_0)
   Genes: fig|6666666.1000594.peg.315

6. GMP diphosphate 5 phospho alpha D ribosyltransferase (rxn00915_c0), EC 2.4.2.22, 2.4.2.7, 2.4.2.8
   PRPP + Guanine → PPi + H+ + GMP  (cytosol_0)
   Genes: fig|6666666.1000594.peg.748

7. Guanosine 5'-monophosphate phosphohydrolase (rxn00913_c0), EC 3.1.3.5
   H2O + GMP → Phosphate + Guanosine  (cytosol_0)
   Genes: fig|6666666.1000594.peg.510 or fig|6666666.1000594.peg.511

8. Guanosine ribohydrolase (rxn01226_c0), EC 3.2.2.1, 3.2.2.8
   H2O + Guanosine ⇌ D-Ribose + Guanine  (cytosol_0)
   Genes: fig|6666666.1000594.peg.206

9. Adenosine ribohydrolase (rxn00927_c0), EC 3.2.2.1, 3.2.2.7, 3.2.2.8
   H2O + Adenosine ⇌ D-Ribose + Adenine  (cytosol_0)
   Genes: fig|6666666.1000594.peg.206 or fig|6666666.1000594.peg.344

10. Xanthosine ribohydrolase (rxn01545_c0), EC 3.2.2.1, 3.2.2.8
   H2O + Xanthosine ⇌ D-Ribose + XAN  (cytosol_0)
   Genes: fig|6666666.1000594.peg.206

11. Inosine ribohydrolase (rxn01299_c0), EC 3.2.2.1, 3.2.2.2, 3.2.2.8
   H2O + Inosine ⇌ D-Ribose + HYXN  (cytosol_0)
   Genes: fig|6666666.1000594.peg.206

12. IMP diphosphate phospho D ribosyltransferase (rxn00836_c0), EC 2.4.2.8
   PRPP + HYXN → PPi + H+ + IMP  (cytosol_0)
   Genes: fig|6666666.1000594.peg.748

13. IMP:L-aspartate ligase (GDP-forming) (rxn00838_c0), EC 6.3.4.4
   GTP + L-Aspartate + IMP → Phosphate + GDP + 2 H+ + Adenylosuccinate  (cytosol_0)
   Genes: fig|6666666.1000594.peg.648

14. N6 1 2 dicarboxyethylAMP AMP lyase fumarate forming (rxn00800_c0), EC 4.3.2.2
   Adenylosuccinate → AMP + Fumarate  (cytosol_0)
   Genes: unknown gene

15. Inosine 5'-monophosphate phosphohydrolase (rxn00831_c0), EC 3.1.3.5, 3.1.3.99
   H2O + IMP → Phosphate + Inosine  (cytosol_0)
   Genes: fig|6666666.1000594.peg.511 or fig|6666666.1000594.peg.510

16. inosine phosphate alpha D ribosyltransferase (rxn01358_c0), EC 2.4.2.1, 2.4.2.15
   Phosphate + Inosine ⇌ HYXN + Ribose  (cytosol_0)
   Genes: fig|6666666.1000594.peg.315

17. Deoxyinosine:orthophosphate ribosyltransferase (rxn01985_c0), EC 2.4.2.1, 2.4.2.4
   Phosphate + Deoxyinosine ⇌ HYXN + deoxyribose-1-phosphate  (cytosol_0)
   Genes: fig|6666666.1000594.peg.315

18. Deoxyadenosine:orthophosphate ribosyltransferase (rxn01859_c0), EC 2.4.2.1
   Phosphate + Deoxyadenosine ⇌ Adenine + deoxyribose-1-phosphate  (cytosol_0)
   Genes: fig|6666666.1000594.peg.315

19. AMP diphosphate phospho D ribosyltransferase (rxn00139_c0), EC 2.4.2.7, 2.4.2.8
   PRPP + Adenine → PPi + AMP + H+  (cytosol_0)
   Genes: fig|6666666.1000594.peg.1890

20. Adenosine phosphate alpha D ribosyltransferase (rxn01138_c0), EC 2.4.2.1
   Phosphate + Adenosine ⇌ Adenine + Ribose  (cytosol_0)
   Genes: fig|6666666.1000594.peg.315

21. urate 3 ribonucleoside phosphate D ribosyltransferase (rxn06205_c0), EC 2.4.2.16
   Phosphate + Urate-3-ribonucleoside ⇌ Urate + Ribose  (cytosol_0)
   Genes: fig|6666666.1000594.peg.382

22. Xanthosine:orthophosphate ribosyltransferase (rxn01649_c0), EC 2.4.2.-, 2.4.2.1
   Phosphate + Xanthosine ⇌ XAN + Ribose  (cytosol_0)
   Genes: fig|6666666.1000594.peg.315

23. XMP:pyrophosphate phosphoribosyltransferase (rxn01544_c0), EC 2.4.2.22, 2.4.2.8
   PRPP + XAN → PPi + H+ + XMP  (cytosol_0)
   Genes: fig|6666666.1000594.peg.748

24. Xanthosine 5'-phosphate phosphohydrolase (rxn01961_c0), EC 3.1.3.5
   H2O + XMP → Phosphate + Xanthosine  (cytosol_0)
   Genes: fig|6666666.1000594.peg.510 or fig|6666666.1000594.peg.511

25. IMP:NAD+ oxidoreductase (rxn00834_c0), EC 1.1.1.205
   H2O + NAD + IMP ⇌ NADH + H+ + XMP  (cytosol_0)
   Genes: fig|6666666.1000594.peg.1625 or fig|6666666.1000594.peg.98

26. Xanthosine-5'-phosphate:ammonia ligase (AMP-forming) (rxn00916_c0), EC 6.3.4.1, 6.3.5.2
   XMP + ATP + NH3 → PPi + GMP + AMP + 3 H+  (cytosol_0)
   Genes: unknown gene

27. ATP GMP phosphotransferase (rxn00239_c0), EC 2.7.4.8
   ATP + H+ + GMP ⇌ ADP + GDP  (cytosol_0)
   Genes: fig|6666666.1000594.peg.2027 or fig|6666666.1000594.peg.2027

28. IMP 1,2-hydrolase (decyclizing) (rxn00832_c0), EC 2.1.2.3, 3.5.4.10
   H2O + IMP ⇌ FAICAR  (cytosol_0)
   Genes: fig|6666666.1000594.peg.425 and fig|6666666.1000594.peg.425

29. 10 Formyltetrahydrofolate 5 phosphoribosyl 5 amino 4 imidazolecarboxamide formyltransferase (rxn03137_c0), EC 2.1.2.3
   10-Formyltetrahydrofolate + AICAR ⇌ Tetrahydrofolate + FAICAR  (cytosol_0)
   Genes: fig|6666666.1000594.peg.425 and fig|6666666.1000594.peg.425

30. 10 Formyltetrahydrofolate 5 phosphoribosylglycinamide formyltransferase (rxn03004_c0), EC 2.1.2.2
   10-Formyltetrahydrofolate + GAR ⇌ H+ + Tetrahydrofolate + N-Formyl-GAR  (cytosol_0)
   Genes: fig|6666666.1000594.peg.427 or fig|6666666.1000594.peg.427

31. 5 Phosphoribosylformylglycinamide L glutamine amido ligase ADP forming (rxn03084_c0), EC 6.3.5.3
   H2O + ATP + L-Glutamine + N-Formyl-GAR → ADP + Phosphate + L-Glutamate + H+ + 5'-Phosphoribosylformylglycinamidine  (cytosol_0)
   Genes: fig|6666666.1000594.peg.611 and fig|6666666.1000594.peg.613 and fig|6666666.1000594.peg.612

32. 2 Formamido N1 5 phosphoribosylacetamidine cyclo ligase ADP forming (rxn02937_c0), EC 6.3.3.1
   ATP + 5'-Phosphoribosylformylglycinamidine ⇌ ADP + Phosphate + H+ + AIR  (cytosol_0)
   Genes: fig|6666666.1000594.peg.1410 or fig|6666666.1000594.peg.1410

33. Guanine aminohydrolase (rxn01225_c0), EC 3.5.4.3
   H2O + H+ + Guanine → NH3 + XAN  (cytosol_0)
   Genes: fig|6666666.1000594.peg.380

34. 5 phosphoribosylamine diphosphate phospho alpha D ribosyltransferase glutamate amidating (rxn00790_c0), EC 2.4.2.14
   H2O + L-Glutamine + PRPP → PPi + L-Glutamate + H+ + 5-Phosphoribosylamine  (cytosol_0)
   Genes: fig|6666666.1000594.peg.1411 or fig|6666666.1000594.peg.2074

35. 5-Phospho-D-ribosylamine:glycine ligase (ADP-forming) (rxn02895_c0), EC 6.3.4.13
   ATP + Glycine + 5-Phosphoribosylamine → ADP + Phosphate + H+ + GAR  (cytosol_0)
   Genes: fig|6666666.1000594.peg.1420

36. ATP GDP phosphotransferase (rxn00237_c0), EC 2.7.4.6
   ATP + GDP ⇌ ADP + GTP  (cytosol_0)
   Genes: fig|6666666.1000594.peg.2291

37. Adenosine 5'-monophosphate phosphohydrolase (rxn00132_c0), EC 3.1.3.5
   H2O + AMP → Phosphate + Adenosine  (cytosol_0)
   Genes: fig|6666666.1000594.peg.511 or fig|6666666.1000594.peg.510

38. ATP:adenosine 5'-phosphotransferase (rxn00134_c0), EC 2.7.1.20, 2.7.1.74
   ATP + Adenosine ⇌ ADP + AMP + H+  (cytosol_0)
   Genes: fig|6666666.1000594.peg.2168 or fig|6666666.1000594.peg.2169

39. Adenosine aminohydrolase (rxn01137_c0), EC 3.5.4.4
   H2O + H+ + Adenosine → NH3 + Inosine  (cytosol_0)
   Genes: fig|6666666.1000594.peg.380

40. ATP:(d)GMP phosphotransferase (rxn01509_c0), EC 2.7.4.12, 2.7.4.8
   ATP + H+ + dGMP ⇌ ADP + dGDP  (cytosol_0)
   Genes: fig|6666666.1000594.peg.2027 or fig|6666666.1000594.peg.2027

41. ATP dGDP phosphotransferase (rxn01353_c0), EC 2.7.4.6
   ATP + dGDP ⇌ ADP + dGTP  (cytosol_0)
   Genes: fig|6666666.1000594.peg.2291

42. 1 5 Phosphoribosyl 5 amino 4 carboxyimidazole L aspartate ligase ADP forming (rxn03147_c0), EC 6.3.2.6
   ATP + L-Aspartate + 5'-Phosphoribosyl-4-carboxy-5-aminoimidazole → ADP + Phosphate + H+ + SAICAR  (cytosol_0)
   Genes: fig|6666666.1000594.peg.1421 or fig|6666666.1000594.peg.1410

43. 1 5 Phosphoribosyl 5 amino 4 N succinocarboxamide imidazole AMP lyase (rxn03136_c0), EC 4.3.2.2
   SAICAR → H+ + AICAR + Fumarate  (cytosol_0)
   Genes: unknown gene

44. ATP IDP phosphotransferase (rxn00515_c0), EC 2.7.4.6
   ATP + IDP ⇌ ADP + ITP  (cytosol_0)
   Genes: fig|6666666.1000594.peg.2291

45. ADPribose ribophosphohydrolase (rxn00775_c0), EC 3.6.1.-, 3.6.1.13, 3.6.1.21
   H2O + ADPribose → AMP + 2 H+ + ribose-5-phosphate  (cytosol_0)
   Genes: fig|6666666.1000594.peg.553 or fig|6666666.1000594.peg.1859

46. 2 Deoxyadenosine 5 diphosphate oxidized thioredoxin 2 oxidoreductase (rxn05231_c0), EC 1.17.4.1
   ADP + trdrd → H2O + dADP + trdox  (cytosol_0)
   Genes: fig|6666666.1000594.peg.2248 and fig|6666666.1000594.peg.2246 and fig|6666666.1000594.peg.2249

47. ATP dAMP phosphotransferase (rxn01127_c0), EC 2.7.4.11, 2.7.4.3
   ATP + H+ + dAMP ⇌ ADP + dADP  (cytosol_0)
   Genes: fig|6666666.1000594.peg.1576

48. ATP dADP phosphotransferase (rxn00839_c0), EC 2.7.4.6
   ATP + dADP ⇌ ADP + dATP  (cytosol_0)
   Genes: fig|6666666.1000594.peg.2291

49. ATP:sulfate adenylyltransferase (rxn00379_c0), EC 2.7.7.4
   ATP + Sulfate ⇌ PPi + APS  (cytosol_0)
   Genes: fig|6666666.1000594.peg.2301 or fig|6666666.1000594.peg.2300

50. ATP GTP 3 diphosphotransferase (rxn00303_c0), EC 2.7.6.5
   ATP + GTP ⇌ AMP + 2 H+ + Guanosine  (cytosol_0)
   Genes: fig|6666666.1000594.peg.1998 or fig|6666666.1000594.peg.961

51. ATP diphosphate lyase cyclizing 3 5 cyclic AMP forming (rxn00065_c0), EC 4.6.1.1
   ATP → PPi + H+ + cAMP  (cytosol_0)
   Genes: fig|6666666.1000594.peg.281 or fig|6666666.1000594.peg.281

52. Urea amidohydrolase (rxn00101_c0), EC 3.5.1.5
   H2O + 2 H+ + Urea → CO2 + 2 NH3  (cytosol_0)
   Genes: (fig|6666666.1000594.peg.530 and fig|6666666.1000594.peg.528 and fig|6666666.1000594.peg.529) or (fig|6666666.1000594.peg.526 and fig|6666666.1000594.peg.524 and fig|6666666.1000594.peg.525 and fig|6666666.1000594.peg.527)

53. 2'-Deoxyadenosine 5'-monophosphate phosphohydrolase (rxn01507_c0), EC 3.1.3.5
   H2O + dAMP → Phosphate + Deoxyadenosine  (cytosol_0)
   Genes: fig|6666666.1000594.peg.511 or fig|6666666.1000594.peg.510

54. Deoxyadenosine aminohydrolase (rxn01858_c0), EC 3.5.4.4
   H2O + H+ + Deoxyadenosine → NH3 + Deoxyinosine  (cytosol_0)
   Genes: fig|6666666.1000594.peg.380

55. 2 Deoxyguanosine 5 diphosphate oxidized thioredoxin 2 oxidoreductase (rxn05233_c0), EC 1.17.4.1
   GDP + trdrd → H2O + dGDP + trdox  (cytosol_0)
   Genes: fig|6666666.1000594.peg.2249 and fig|6666666.1000594.peg.2246 and fig|6666666.1000594.peg.2248

56. 5-Hydroxyisourate amidohydrolase (rxn04453_c0), EC 3.5.2.17
   H2O + 5-Hydroxyisourate → H+ + 5-Hydroxy-2-oxo-4-ureido-2,5-dihydro-1H-imidazole-5-carboxylate  (cytosol_0)
   Genes: fig|6666666.1000594.peg.2021

57. rxn04457 (rxn04457_c0)
   5-Hydroxy-2-oxo-4-ureido-2,5-dihydro-1H-imidazole-5-carboxylate → CO2 + (R)-Allantoin  (cytosol_0)
   Genes: unknown gene

Genes: fig|6666666.1000594.peg.748, fig|6666666.1000594.peg.315, fig|6666666.1000594.peg.1998, fig|6666666.1000594.peg.1576, fig|6666666.1000594.peg.510, fig|6666666.1000594.peg.511, fig|6666666.1000594.peg.206, fig|6666666.1000594.peg.344, fig|6666666.1000594.peg.1890, fig|6666666.1000594.peg.1411, fig|6666666.1000594.peg.2074, fig|6666666.1000594.peg.2291, fig|6666666.1000594.peg.648, fig|6666666.1000594.peg.2027, fig|6666666.1000594.peg.1421, fig|6666666.1000594.peg.1410, fig|6666666.1000594.peg.425, fig|6666666.1000594.peg.553, fig|6666666.1000594.peg.1859, fig|6666666.1000594.peg.1420, fig|6666666.1000594.peg.382, fig|6666666.1000594.peg.2248, fig|6666666.1000594.peg.2246, fig|6666666.1000594.peg.2249, fig|6666666.1000594.peg.2301, fig|6666666.1000594.peg.2300, fig|6666666.1000594.peg.961, fig|6666666.1000594.peg.281, fig|6666666.1000594.peg.530, fig|6666666.1000594.peg.528, fig|6666666.1000594.peg.529, fig|6666666.1000594.peg.526, fig|6666666.1000594.peg.524, fig|6666666.1000594.peg.525, fig|6666666.1000594.peg.527, fig|6666666.1000594.peg.1625, fig|6666666.1000594.peg.98, fig|6666666.1000594.peg.611, fig|6666666.1000594.peg.613, fig|6666666.1000594.peg.612, fig|6666666.1000594.peg.2168, fig|6666666.1000594.peg.2169, fig|6666666.1000594.peg.2021, fig|6666666.1000594.peg.380, fig|6666666.1000594.peg.427